Cardiolipin Biosynthesis CL(20:2(11Z,14Z)/16:0/22:5(7Z,10Z,13Z,16Z,19Z)/20:3(11Z,14Z,17Z)) (SMP0661319)

Organism: Rattus norvegicus
Category: Metabolite Pathway / Metabolic

Description
Cardiolipin (CL) is an important component of the inner mitochondrial membrane where it constitutes about 20% of the total lipid composition. It is essential for the optimal function of numerous enzymes that are involved in mitochondrial energy metabolism (Wikipedia). Cardiolipin biosynthesis occurs mainly in the mitochondria, but there also exists an alternative synthesis route for CDP-diacylglycerol that takes place in the endoplasmic reticulum. This second route may supplement this pathway. All membrane-localized enzymes are coloured dark green in the image. First, dihydroxyacetone phosphate (or glycerone phosphate) from glycolysis is used by the cytosolic enzyme glycerol-3-phosphate dehydrogenase [NAD(+)] to synthesize sn-glycerol 3-phosphate. Second, the mitochondrial outer membrane enzyme glycerol-3-phosphate acyltransferase esterifies an acyl-group to the sn-1 position of sn-glycerol 3-phosphate to form 1-acyl-sn-glycerol 3-phosphate (lysophosphatidic acid or LPA). Third, the enzyme 1-acyl-sn-glycerol-3-phosphate acyltransferase converts LPA into phosphatidic acid (PA or 1,2-diacyl-sn-glycerol 3-phosphate) by esterifying an acyl-group to the sn-2 position of the glycerol backbone. PA is then transferred to the inner mitochondrial membrane to continue cardiolipin synthesis. Fourth, magnesium-dependent phosphatidate cytidylyltransferase catalyzes the conversion of PA into CDP-diacylglycerol. Fifth, CDP-diacylglycerol--glycerol-3-phosphate 3-phosphatidyltransferase synthesizes phosphatidylglycerophosphate (PGP). Sixth, phosphatidylglycerophosphatase and protein-tyrosine phosphatase dephosphorylates PGP to form phosphatidylglycerol (PG). Last, cardiolipin synthase catalyzes the synthesis of cardiolipin by transferring a phosphatidyl group from a second CDP-diacylglycerol to PG. It requires a divalent metal cation cofactor.

References
PMID 15057822, PMID 22673903, PMID 15489334, PMID 15632090